Oscillatoria-nigro-viridis (paromita98/RECONSTRUCTION-OF-GENOME-SCALE-METABOLIC-MODEL): peptidoglycan recycling I
Organism: an organism or community that the file does not name
24 reactions and 5 genes.

reaction | equation | compartment | EC | gene rule | PMID
rxn00016_c0: chitobiose N-acetylglucosaminohydrolase | H2O + Chitobiose -> 2 N-Acetyl-D-glucosamine | cytosol | 3.2.1.52, 3.2.1.29, 3.2.1.30 | - | -
rxn01485_c0: D-Glucosamine 1-phosphate 1,6-phosphomutase | D-Glucosamine1-phosphate <-> D-Glucosamine phosphate | cytosol | 5.4.2.10 | NC_019729_1_5434862_5433519 | -
rxn02495_c0: beta-D-Galactosyl-1,4-beta-D-glucosylceramide N-acetylhexosaminohydrolase | H2O + GA2 -> N-Acetyl-D-chondrosamine + LacCer | cytosol | 3.2.1.52, 3.2.1.29, 3.2.1.30 | - | -
rxn02875_c0: N-Acetylmuramoyl-Ala amidohydrolase | H2O + N-Acetylmuramoyl-Ala <-> L-Alanine + N-Acetyl-D-muramoate | cytosol | 3.5.1.28, 3.4.19.10 | - | -
rxn02922_c0: Trihexosylceramide N-acetylhexosaminohydrolase | H2O + Globoside -> N-Acetyl-D-chondrosamine + Trihexosylceramide | cytosol | 3.2.1.52, 3.2.1.29, 3.2.1.30 | - | -
rxn03504_c0: N-Acetyl-D-galactosamine 6-phosphate amidohydrolase | H2O + N-Acetyl-D-galactosamine 6-phosphate <-> Acetate + D-Galactosamine 6-phosphate | cytosol | 3.5.1.25, 3.5.1.80 | - | -
rxn03638_c0: Acetyl-CoA:D-glucosamine-1-phosphate N-acetyltransferase | Acetyl-CoA + D-Glucosamine1-phosphate -> H+ + CoA + N-Acetyl-D-glucosamine1-phosphate | cytosol | 2.3.1.157 | NC_019729_1_4884806_4883436 | -
rxn00293_c0: UTP:N-acetyl-alpha-D-glucosamine-1-phosphate uridylyltransferase | UTP + N-Acetyl-D-glucosamine1-phosphate <-> PPi + UDP-N-acetylglucosamine | cytosol | 2.7.7.23 | NC_019729_1_4884806_4883436 | -
rxn00461_c0: Phosphoenolpyruvate:UDP-N-acetyl-D-glucosamine 1-carboxyvinyl-transferase | Phosphoenolpyruvate + UDP-N-acetylglucosamine -> Phosphate + UDP-N-acetylglucosamine enolpyruvate | cytosol | 2.5.1.7 | NC_019729_1_137125_138405 | -
rxn02284_c0: UDP-N-acetylmuramate:NADP+ oxidoreductase | H+ + NADH + UDP-N-acetylglucosamine enolpyruvate -> NAD + UDP-MurNAc | cytosol | 1.3.1.98, 1.1.1.158 | NC_019729_1_5848192_5847350 | -
rxn02285_c0: UDP-N-acetylmuramate:NADP+ oxidoreductase | H+ + NADPH + UDP-N-acetylglucosamine enolpyruvate -> NADP + UDP-MurNAc | cytosol | 1.3.1.98, 1.1.1.158 | NC_019729_1_5848192_5847350 | -
rxn06737_c0: N-Acetyl-D-galactosaminyl-(N-acetylneuraminyl)-D-galactosyl-D- glucosylceramide N-acetylhexosaminohydrolase | H2O + GM2 -> N-Acetyl-D-chondrosamine + GM3 | cytosol | 3.2.1.52, 3.2.1.29, 3.2.1.30 | - | -
rxn08044_c0: N-acetylmuramate 6-phosphate hydro-lyase (N-acetyl-D-glucosamine 6-phosphate forming) | H2O + MurNAc 6-phosphate -> H+ + D-Lactate + N-Acetyl-D-glucosamine 6-phosphate | cytosol | 4.2.1.126 | NC_019729_1_818432_819307 | -
rxn01484_c0: N-Acetyl-D-glucosamine-6-phosphate amidohydrolase | H2O + N-Acetyl-D-glucosamine 6-phosphate -> Acetate + D-Glucosamine phosphate | cytosol | 3.5.1.25, 3.5.1.80 | - | -
rxn08926_c0: murein L,D-carboxypeptidase (murein5px4p) (periplasm) | H2O + two disacharide linked murein units, pentapeptide crosslinked tetrapeptide (A2pm->D-ala) (middle of chain) <-> Ala-Ala + two disacharide linked murein units, tripeptide crosslinked tetrapeptide (A2pm->D-ala) (middle of chain) | cytosol | 3.4.17.13 | - | -
rxn08928_c0: murein L,D-carboxypeptidase (murein5p5p) (periplasm) | H2O + two linked disacharide pentapeptide murein units (uncrosslinked, middle of chain) <-> Ala-Ala + two linked disacharide pentapeptide and tripeptide murein units (uncrosslinked, middle of chain) | cytosol | 3.4.17.13 | - | -
rxn08927_c0: murein L,D-carboxypeptidase (murein4p4p) (periplasm) | H2O + two linked disacharide tetrapeptide murein units (uncrosslinked, middle of chain) <-> D-Alanine + two linked disacharide tetrapeptide and tripeptide murein units (uncrosslinked, middle of chain) | cytosol | 3.4.17.13 | - | -
rxn08929_c0: murein L,D-carboxypeptidase (murein4p3p) (periplasm) | H2O + two linked disacharide tetrapeptide and tripeptide murein units (uncrosslinked, middle of chain) <-> D-Alanine + two linked disacharide tripeptide murein units (uncrosslinked, middle of chain) | cytosol | 3.4.17.13 | - | -
rxn08930_c0: murein L,D-carboxypeptidase (murein5px3p) (periplasm) | H2O + two disacharide linked murein units, pentapeptide corsslinked tripeptide (A2pm->A2pm) (middle of chain) -> Ala-Ala + two disacharide linked murein units, tripeptide crosslinked tripeptide (A2pm->A2pm) (middle of chain) | cytosol | 3.4.17.13 | - | -
rxn15005_c0: chitobiose N-acetylglucosaminohydrolase | H2O + Chitobiose -> 2 N-Acetyl-beta-D-glucosamine | cytosol | 3.2.1.52, 3.2.1.29, 3.2.1.30 | - | -
rxn15406_c0: beta-D-Galactosyl-1,4-beta-D-glucosylceramide N-acetylhexosaminohydrolase | H2O + GA2 -> LacCer + N-Acetyl-beta-D-galactosamine | cytosol | 3.2.1.52, 3.2.1.29, 3.2.1.30 | - | -
rxn15451_c0: Trihexosylceramide N-acetylhexosaminohydrolase | H2O + Globoside -> Trihexosylceramide + N-Acetyl-beta-D-galactosamine | cytosol | 3.2.1.52, 3.2.1.29, 3.2.1.30 | - | -
rxn15478_c0: N-Acetyl-D-galactosaminyl-(N-acetylneuraminyl)-D-galactosyl-D- glucosylceramide N-acetylhexosaminohydrolase | H2O + GM2 -> GM3 + N-Acetyl-beta-D-galactosamine | cytosol | 3.2.1.52, 3.2.1.29, 3.2.1.30 | - | -
rxn15745_c0: N-acetylmuramate 6-phosphate hydro-lyase (N-acetyl-D-glucosamine 6-phosphate forming) | H2O + 2-acetamido-3-O-[(1R)-1-carboxylatoethyl]-2-deoxy-6-O-phosphonato-beta-D-glucopyranose -> D-Lactate + N-Acetyl-D-glucosamine 6-phosphate | cytosol | 4.2.1.126 | NC_019729_1_818432_819307 | -

Genes: NC_019729_1_4884806_4883436, NC_019729_1_137125_138405, NC_019729_1_5434862_5433519, NC_019729_1_5848192_5847350, NC_019729_1_818432_819307